One subsystem of SRR9206189.asm1 (Gibbons-Lab/2021_microbiome_course_data), a genome-scale metabolic model of an organism or community that the file does not name: 6 reactions and 4 genes.
The model file names no subsystems; reactions are grouped by the subsystem or pathway that their identifiers have in BiGG, VMH, KEGG or MetaCyc, so a group may be only a fragment of its pathway.

- 4-aminobenzoate-glutamate + H2O + H+ ⇌ 4-Aminobenzoate + D-Glutamate in the cytosol. DACL, no gene assigned.
- 2 Amino 4 hydroxy 6 hydroxymethyl 7 8 dihydropteridine + 4-Aminobenzoate → Dihydropteroate + H2O in the cytosol. Dihydropteroate synthase, encoded by k141_98_55.
- Folate + H+ + NADH → 7,8-Dihydrofolate + NAD+ in the cytosol. Dihydrofolate:NAD+ oxidoreductase (EC 1.5.1.3), encoded by k141_99_214.
- Dihydroneopterin → 2 Amino 4 hydroxy 6 hydroxymethyl 7 8 dihydropteridine + Glycolaldehyde in the cytosol. Dihydroneopterin aldolase, encoded by k141_105_12 or k141_44_53.
- Folate + 2 H+ + 2 NADH → 2 NAD+ + 5,6,7,8-Tetrahydrofolate in the cytosol. 5,6,7,8-Tetrahydrofolate:NAD+ oxidoreductase (EC 1.5.1.3), encoded by k141_99_214.
- Folate + 2 H+ + 2 NADPH → 2 NADP+ + 5,6,7,8-Tetrahydrofolate in the cytosol. 5,6,7,8-Tetrahydrofolate:NADP+ oxidoreductase (EC 1.5.1.3), encoded by k141_99_214.

Subsystem: Folate biosynthesis